Purine metabolism in an organism or community that the file does not name
Subsystem of Brevinemataceae_MAG_01__testmultiplegenomes_RAST_fbamodel_SEED_model (TheMEMOLab/SalmonMicrobialGenomeAtlas_SMGA), a genome-scale metabolic model of an organism or community that the file does not name. It holds 23 reactions and 9 genes.
The model file names no subsystems; reactions are grouped by the subsystem or pathway that their identifiers have in BiGG, VMH, KEGG or MetaCyc, so a group may be only a fragment of its pathway.

reaction | equation | compartment | EC | gene rule | PMID
1 5 Phosphoribosyl 5 amino 4 imidazolecarboxamide pyrophosphate phosphoribosyltransferase | PPi + H+ + AICAR <=> PRPP + 5-Amino-4-imidazolecarboxyamide | cytosol_0 | 2.4.2.7 | Brevinemataceae_MAG_01__testmultiplegenomes.RAST.CDS.667 | -
IMP diphosphate phospho D ribosyltransferase | PRPP + HYXN => PPi + H+ + IMP | cytosol_0 | 2.4.2.8 | Brevinemataceae_MAG_01__testmultiplegenomes.RAST.CDS.595 | -
Inosine 5'-monophosphate phosphohydrolase | H2O + IMP => Phosphate + Inosine | cytosol_0 | 3.1.3.5, 3.1.3.99 | Brevinemataceae_MAG_01__testmultiplegenomes.RAST.CDS.439 or Brevinemataceae_MAG_01__testmultiplegenomes.RAST.CDS.929 | -
AMP diphosphate phospho D ribosyltransferase | PRPP + Adenine => PPi + AMP + H+ | cytosol_0 | 2.4.2.7, 2.4.2.8 | Brevinemataceae_MAG_01__testmultiplegenomes.RAST.CDS.667 | -
GMP diphosphate 5 phospho alpha D ribosyltransferase | PRPP + Guanine => PPi + H+ + GMP | cytosol_0 | 2.4.2.22, 2.4.2.7, 2.4.2.8 | Brevinemataceae_MAG_01__testmultiplegenomes.RAST.CDS.595 | -
Guanosine 5'-monophosphate phosphohydrolase | H2O + GMP => Phosphate + Guanosine | cytosol_0 | 3.1.3.5 | Brevinemataceae_MAG_01__testmultiplegenomes.RAST.CDS.439 or Brevinemataceae_MAG_01__testmultiplegenomes.RAST.CDS.929 | -
XMP:pyrophosphate phosphoribosyltransferase | PRPP + XAN => PPi + H+ + XMP | cytosol_0 | 2.4.2.22, 2.4.2.8 | Brevinemataceae_MAG_01__testmultiplegenomes.RAST.CDS.573 | -
Xanthosine 5'-phosphate phosphohydrolase | H2O + XMP => Phosphate + Xanthosine | cytosol_0 | 3.1.3.5 | Brevinemataceae_MAG_01__testmultiplegenomes.RAST.CDS.439 or Brevinemataceae_MAG_01__testmultiplegenomes.RAST.CDS.929 | -
rxn04457 | 5-Hydroxy-2-oxo-4-ureido-2,5-dihydro-1H-imidazole-5-carboxylate => CO2 + (R)-Allantoin | cytosol_0 | - | unknown gene | -
Adenosine 5'-monophosphate phosphohydrolase | H2O + AMP => Phosphate + Adenosine | cytosol_0 | 3.1.3.5 | Brevinemataceae_MAG_01__testmultiplegenomes.RAST.CDS.439 or Brevinemataceae_MAG_01__testmultiplegenomes.RAST.CDS.929 | -
GTP pyruvate 2 O phosphotransferase | Pyruvate + GTP => GDP + Phosphoenolpyruvate + H+ | cytosol_0 | 2.7.1.40 | Brevinemataceae_MAG_01__testmultiplegenomes.RAST.CDS.18 | -
dGTP pyruvate 2 O phosphotransferase | Pyruvate + dGTP <=> Phosphoenolpyruvate + H+ + dGDP | cytosol_0 | 2.7.1.40 | Brevinemataceae_MAG_01__testmultiplegenomes.RAST.CDS.18 | -
dATP pyruvate 2 O phosphotransferase | Pyruvate + dATP <=> Phosphoenolpyruvate + H+ + dADP | cytosol_0 | 2.7.1.40 | Brevinemataceae_MAG_01__testmultiplegenomes.RAST.CDS.18 | -
ATP diphosphate lyase cyclizing 3 5 cyclic AMP forming | ATP => PPi + H+ + cAMP | cytosol_0 | 4.6.1.1 | Brevinemataceae_MAG_01__testmultiplegenomes.RAST.CDS.286 | -
GTP phosphohydrolase (vesicle-releasing) | H2O + GTP => Phosphate + GDP + H+ | cytosol_0 | 3.6.1.15, 3.6.1.5, 3.6.5.1 | Brevinemataceae_MAG_01__testmultiplegenomes.RAST.CDS.124 | -
2'-Deoxyadenosine 5'-monophosphate phosphohydrolase | H2O + dAMP => Phosphate + Deoxyadenosine | cytosol_0 | 3.1.3.5 | Brevinemataceae_MAG_01__testmultiplegenomes.RAST.CDS.929 or Brevinemataceae_MAG_01__testmultiplegenomes.RAST.CDS.439 | -
GTP diphosphohydrolase diphosphate forming | H2O + GTP => PPi + 2 H+ + GMP | cytosol_0 | 3.6.1.19, 3.6.1.8 | Brevinemataceae_MAG_01__testmultiplegenomes.RAST.CDS.198 | -
ATP diphosphohydrolase diphosphate forming | H2O + ATP => PPi + AMP + 2 H+ | cytosol_0 | 3.6.1.8 | Brevinemataceae_MAG_01__testmultiplegenomes.RAST.CDS.198 | -
ATP GDP phosphotransferase | ATP + GDP => GTP + ADP | cytosol_0 | 2.7.4.6 | unknown gene | -
ATP:AMP phosphotransferase | AMP + H+ + ATP => 2 ADP | cytosol_0 | 2.7.4.3 | unknown gene | -
2'-Deoxyguanosine 5'-monophosphate phosphohydrolase | H2O + dGMP => Phosphate + Deoxyguanosine | cytosol_0 | 3.1.3.5 | Brevinemataceae_MAG_01__testmultiplegenomes.RAST.CDS.439 or Brevinemataceae_MAG_01__testmultiplegenomes.RAST.CDS.929 | -
dGTP triphosphohydrolase | Triphosphate + Deoxyguanosine => H2O + dGTP | cytosol_0 | 3.1.5.1 | unknown gene | -
2 Deoxyguanosine 5 triphosphate diphosphohydrolase | H2O + dGTP => PPi + 2 H+ + dGMP | cytosol_0 | 3.6.1.-, 3.6.1.19 | Brevinemataceae_MAG_01__testmultiplegenomes.RAST.CDS.198 | -

Genes: Brevinemataceae_MAG_01__testmultiplegenomes.RAST.CDS.595, Brevinemataceae_MAG_01__testmultiplegenomes.RAST.CDS.667, Brevinemataceae_MAG_01__testmultiplegenomes.RAST.CDS.439, Brevinemataceae_MAG_01__testmultiplegenomes.RAST.CDS.929, Brevinemataceae_MAG_01__testmultiplegenomes.RAST.CDS.18, Brevinemataceae_MAG_01__testmultiplegenomes.RAST.CDS.573, Brevinemataceae_MAG_01__testmultiplegenomes.RAST.CDS.286, Brevinemataceae_MAG_01__testmultiplegenomes.RAST.CDS.124, Brevinemataceae_MAG_01__testmultiplegenomes.RAST.CDS.198